seed.pwy336 in an organism or community that the file does not name
Subsystem of Methanothermobacter_A_sp_ (MetabioinfomicsLab/Sanguineti_2025_code), a genome-scale metabolic model of an organism or community that the file does not name. It holds 4 reactions and 3 genes.

reaction | equation | compartment | EC | gene rule | PMID
(2R,3S)-3-methylmalate:NAD+ oxidoreductase | NAD + D-erythro-3-Methylmalate → CO2 + NADH + 2-Oxobutyrate | cytosol | 1.1.1.85 | mca_mca_bin_63425_contig_68155_1135_2064 | -
acetyl-CoA:3-methyl-2-oxobutanoate C-acetyltransferase (thioester-hydrolysing, carboxymethyl-forming) | H2O + Acetyl-CoA + 3-Methyl-2-oxobutanoate → H+ + CoA + 2-Isopropylmalate | cytosol | 2.3.3.13, 4.1.3.12 | mca_mca_bin_63425_contig_42065_1510_380 or mca_mca_bin_63425_contig_66953_671_2143 | -
3-Isopropylmalate:NAD+ oxidoreductase | NAD + 3-Isopropylmalate ⇌ H+ + NADH + 2-isopropyl-3-oxosuccinate | cytosol | 1.1.1.85 | mca_mca_bin_63425_contig_68155_1135_2064 | -
3-isopropylmalate dehydrogenase | NAD + 3-Isopropylmalate → CO2 + NADH + 4MOP | cytosol | 1.1.1.85 | mca_mca_bin_63425_contig_68155_1135_2064 | -